Metabolic pathways - Clostridium acetobutylicum ATCC 824 (part 4 of 6)
KEGG pathway cac01100
Organism: Clostridium acetobutylicum ATCC 824 (Prokaryotes > Bacteria > Clostridia > Clostridium)
Genes are placed on KEGG's reference pathway by orthology. The organism may not use every step.

## Biotin biosynthesis, pimeloyl-ACP/CoA => biotin (module M00123, partly present)
(3) 8-Amino-7-oxononanoate <=> 7,8-Diaminononanoate. S-Adenosyl-L-methionine + 8-Amino-7-oxononanoate <=> S-Adenosyl-4-methylthio-2-oxobutanoate + 7,8-Diaminononanoate (R03231, EC 2.6.1.62). Catalysed by adenosylmethionine---8-amino-7-oxononanoate aminotransferase: bioA (CA_C1362).
(4) 7,8-Diaminononanoate <=> Dethiobiotin. ATP + 7,8-Diaminononanoate + CO2 <=> ADP + Orthophosphate + Dethiobiotin (R03182, EC 6.3.3.3). Catalysed by dethiobiotin synthetase: bioD (CA_C1361).
(5) Dethiobiotin <=> Biotin. Dethiobiotin + Sulfur donor + 2 S-Adenosyl-L-methionine + 2 e- + 2 H+ <=> Biotin + 2 L-Methionine + 2 5'-Deoxyadenosine (R01078, EC 2.8.1.6). Catalysed by biotin synthase: bioB (CA_C0210), CA_C1631.

## Isoleucine biosynthesis, pyruvate => 2-oxobutanoate (module M00535, partly present)
(1) Pyruvate <=> (R)-2-Methylmalate. Reaction R07399. No gene is listed for this step.
(2) (R)-2-Methylmalate <=> 2-Methylmaleate. (R)-2-Methylmalate <=> 2-Methylmaleate + H2O (R03896, EC 4.2.1.35). Catalysed by 3-isopropylmalate/(R)-2-methylmalate dehydratase large subunit: leuC; 3-isopropylmalate/(R)-2-methylmalate dehydratase small subunit: leuD.
(3) 2-Methylmaleate <=> D-erythro-3-Methylmalate. 2-Methylmaleate + H2O <=> D-erythro-3-Methylmalate (R03898, EC 4.2.1.35). Catalysed by 3-isopropylmalate/(R)-2-methylmalate dehydratase large subunit: leuC; 3-isopropylmalate/(R)-2-methylmalate dehydratase small subunit: leuD.
(4) D-erythro-3-Methylmalate <=> 2-Oxobutanoate. 2-Oxobutanoate + CO2 + NADH + H+ <=> D-erythro-3-Methylmalate + NAD+ (R00994, EC 1.1.1.85). Catalysed by 3-isopropylmalate dehydrogenase: leuB.

## Cysteine biosynthesis, methionine => cysteine (module M00609, partly present)
(1) L-Methionine <=> S-Adenosyl-L-methionine. Orthophosphate + Diphosphate + S-Adenosyl-L-methionine <=> ATP + L-Methionine + H2O (R00177, EC 2.5.1.6). Catalysed by S-adenosylmethionine synthetase: metK (CA_C2856).
(2) S-Adenosyl-L-methionine <=> S-Adenosyl-L-homocysteine. Reaction R10404. No gene is listed for this step.
(3) S-Adenosyl-L-homocysteine <=> S-Ribosyl-L-homocysteine. S-Adenosyl-L-homocysteine + H2O <=> S-Ribosyl-L-homocysteine + Adenine (R00194, EC 3.2.2.9). Catalysed by adenosylhomocysteine nucleosidase: pfs (CA_C2117).
(4) S-Ribosyl-L-homocysteine <=> L-Homocysteine. S-Ribosyl-L-homocysteine <=> (S)-4,5-Dihydroxypentane-2,3-dione + L-Homocysteine (R01291, EC 4.4.1.21). Catalysed by S-ribosylhomocysteine lyase: CA_C2942.
(5) L-Homocysteine <=> L-Cystathionine. Reaction R10305. No gene is listed for this step.
(6) L-Cystathionine <=> L-Cysteine. Reaction R01001. No gene is listed for this step.

## Pyrimidine deoxyribonucleotide biosynthesis, UDP => dTTP (module M00938, partly present)
(1) UDP <=> dUDP. Reaction R02018 (CA_C1047, nrdA, nrdF), as in step 7 of module M00053.
(2) dUDP <=> dUTP. Reaction R02331. No gene is listed for this step.
(3) dUTP <=> dUMP. dUTP + H2O <=> dUMP + Diphosphate (R02100, EC 3.6.1.23). Catalysed by dUTP diphosphatase: dut (CA_C1210), dut (CA_C1425).
(4) dUMP <=> dTMP. dUMP + 5,10-Methylenetetrahydrofolate <=> Dihydrofolate + dTMP (R02101, EC 2.1.1.45). Catalysed by thymidylate synthase: thyA (CA_C3003).
(5) dTMP <=> dTDP. Reaction R02094. No gene is listed for this step.
(6) dTDP <=> dTTP. Reaction R02093. No gene is listed for this step.

## Guanine ribonucleotide degradation, GMP => Urate (module M00959, partly present)
(1) GMP <=> Guanosine. GMP + H2O <=> Guanosine + Orthophosphate (R01227, EC 3.1.3.5). Catalysed by 2',3'-cyclic-nucleotide 2'-phosphodiesterase / 3'-nucleotidase / 5'-nucleotidase: CA_C0353.
(2) Guanosine <=> Guanine. Guanosine + Orthophosphate <=> Guanine + alpha-D-Ribose 1-phosphate (R02147, EC 2.4.2.1). Catalysed by purine-nucleoside phosphorylase: deoD; purine-nucleoside/S-methyl-5'-thioadenosine phosphorylase / adenosine deaminase: CA_C1699.
(3) Guanine <=> Xanthine. Guanine + H2O <=> Xanthine + Ammonia (R01676, EC 3.5.4.3). Catalysed by guanine deaminase: CA_C0282.
(4) Xanthine <=> Urate. Reaction R02103 or R02107. No gene is listed for this step.

## Acylglycerol degradation (module M00098, partly present)
(1) Triacylglycerol <=> 1,2-Diacyl-sn-glycerol. Triacylglycerol + H2O <=> 1,2-Diacyl-sn-glycerol + Fatty acid (R02250, EC 3.1.1.3). Catalysed by triacylglycerol lipase: CA_C1028.
(2) 1,2-Diacyl-sn-glycerol <=> 1-Acylglycerol. 1,2-Diacyl-sn-glycerol + H2O <=> 1-Acylglycerol + Fatty acid (R02687, EC 3.1.1.3). Catalysed by triacylglycerol lipase: CA_C1028.
(3) 1-Acylglycerol <=> Glycerol. Reaction R01351. No gene is listed for this step.

## Glycogen degradation, glycogen => glucose-6P (module M00855, partly present)
(1) Starch <=> D-Glucose 1-phosphate. Starch + Orthophosphate <=> Amylose + D-Glucose 1-phosphate (R02111, EC 2.4.1.1). Catalysed by glycogen phosphorylase: CA_C0857, glgP (CA_C1664); pullulanase: CA_C2679.
(2) D-Glucose 1-phosphate <=> D-Glucose 6-phosphate (R08639, EC 5.4.2.2). Catalysed by phosphoglucomutase: CA_C2337.

## Further reactions
* Hexanoyl-CoA <=> trans-Hex-2-enoyl-CoA. Hexanoyl-CoA + FAD <=> trans-Hex-2-enoyl-CoA + FADH2 (R04751, EC 1.3.8.1). Catalysed by butyryl-CoA dehydrogenase: bcd (CA_C2711).
* 3-Oxohexanoyl-CoA <=> Butanoyl-CoA + Acetyl-CoA. Acetyl-CoA + Butanoyl-CoA <=> CoA + 3-Oxohexanoyl-CoA (R01177, EC 2.3.1.9). Catalysed by acetyl-CoA C-acetyltransferase: CA_C2873, thil (CA_P0078).
* Butanoyl-CoA <=> Crotonoyl-CoA. Butanoyl-CoA + FAD <=> FADH2 + Crotonoyl-CoA (R01175, EC 1.3.8.1). Catalysed by butyryl-CoA dehydrogenase: bcd.
* Crotonoyl-CoA <=> (S)-3-Hydroxybutanoyl-CoA. (S)-3-Hydroxybutanoyl-CoA <=> Crotonoyl-CoA + H2O (R03026, EC 4.2.1.150). Catalysed by short-chain-enoyl-CoA hydratase: crt (CA_C2712).
* Acetoacetyl-CoA <=> Acetyl-CoA. 2 Acetyl-CoA <=> CoA + Acetoacetyl-CoA (R00238, EC 2.3.1.9). Catalysed by acetyl-CoA C-acetyltransferase: CA_C2873, thil.
* Acetaldehyde <=> Acetyl-CoA. Acetaldehyde + CoA + NAD+ <=> Acetyl-CoA + NADH + H+ (R00228, EC 1.2.1.10). Catalysed by acetaldehyde dehydrogenase / alcohol dehydrogenase: adhe (CA_P0035), adhe1 (CA_P0162).
* Acetyl-CoA <=> Pyruvate. 2 Reduced ferredoxin + Acetyl-CoA + CO2 + 2 H+ <=> 2 Oxidized ferredoxin + Pyruvate + CoA (R01196, EC 1.2.7.1, 1.2.7.11). Catalysed by 2-oxoglutarate/2-oxoacid ferredoxin oxidoreductase subunit alpha: CA_C2459; 2-oxoglutarate/2-oxoacid ferredoxin oxidoreductase subunit beta: CA_C2458; pyruvate-ferredoxin/flavodoxin oxidoreductase: CA_C2229, CA_C2499.
* Acetyl-CoA <=> Pyruvate. Pyruvate + CoA + Oxidized flavodoxin <=> Acetyl-CoA + CO2 + Reduced flavodoxin (R10866, EC 1.2.8.1). Catalysed by pyruvate-ferredoxin/flavodoxin oxidoreductase: CA_C2229, CA_C2499.
* Pyruvate <=> Phosphoenolpyruvate. ATP + Pyruvate + H2O <=> AMP + Phosphoenolpyruvate + Orthophosphate (R00199, EC 2.7.9.2). Catalysed by pyruvate, water dikinase: CA_C0797, CA_C0801.
* Pyruvate <=> Oxaloacetate. ATP + Pyruvate + HCO3- <=> ADP + Orthophosphate + Oxaloacetate (R00344, EC 6.4.1.1). Catalysed by pyruvate carboxylase: pykA (CA_C2660).
* 2-Oxoglutarate + Acetyl-CoA <=> (R)-2-Hydroxybutane-1,2,4-tricarboxylate. Acetyl-CoA + H2O + 2-Oxoglutarate <=> (R)-2-Hydroxybutane-1,2,4-tricarboxylate + CoA (R00271, EC 2.3.3.14). Catalysed by homocitrate synthase NifV: nifV (CA_C0260), nifV (CA_C0261).
* 2-Oxoglutarate <=> L-Glutamate. L-Glutamate + NADP+ + H2O <=> 2-Oxoglutarate + Ammonia + NADPH + H+ (R00248, EC 1.4.1.13, 1.4.1.4). Catalysed by glutamate dehydrogenase (NADP+): CA_C0737; glutamate synthase (NADPH) large chain: gltA (CA_C1673); glutamate synthase (NADPH) small chain: CA_C0764, gltB (CA_C1674).
* 5'-Methylthioadenosine <=> 5-Methylthio-D-ribose. 5'-Methylthioadenosine + H2O <=> Adenine + 5-Methylthio-D-ribose (R01401, EC 3.2.2.9). Catalysed by adenosylhomocysteine nucleosidase: pfs.
* 5'-Methylthioadenosine <=> S-Methyl-5-thio-D-ribose 1-phosphate. 5'-Methylthioadenosine + Orthophosphate <=> Adenine + S-Methyl-5-thio-D-ribose 1-phosphate (R01402, EC 2.4.2.28). Catalysed by purine-nucleoside/S-methyl-5'-thioadenosine phosphorylase / adenosine deaminase: CA_C1699.
* 5-Aminopentanoate <=> 5-Oxopentanoate. 5-Aminopentanoate + 2-Oxoglutarate <=> 5-Oxopentanoate + L-Glutamate (R02274, EC 2.6.1.48). Catalysed by 4-aminobutyrate aminotransferase / (S)-3-amino-2-methylpropionate transaminase / 5-aminovalerate transaminase: gabT (CA_C1427).
* Hydroxypyruvate <=> D-Glycerate. D-Glycerate + NAD+ <=> Hydroxypyruvate + NADH + H+ (R01388, EC 1.1.1.29). Catalysed by glycerate dehydrogenase: CA_C2945.
* D-Glycerate <=> 2-Phospho-D-glycerate. D-Glycerate + ATP <=> 2-Phospho-D-glycerate + ADP (R08572, EC 2.7.1.165). Catalysed by glycerate 2-kinase: CA_C2834.
* L-Glutamate <=> L-Glutamyl-tRNA(Glu). tRNA(Glu) + L-Glutamate + ATP <=> L-Glutamyl-tRNA(Glu) + Diphosphate + AMP (R05578, EC 6.1.1.17). Catalysed by glutamyl-tRNA synthetase: gltX (CA_C0990).
* 2-Phosphoglycolate <=> Glycolate. 2-Phosphoglycolate + H2O <=> Glycolate + Orthophosphate (R01334, EC 3.1.3.18). Catalysed by phosphoglycolate phosphatase: CA_C0418, CA_C2496.
* Uridine <=> alpha-D-Ribose 1-phosphate. Uridine + Orthophosphate <=> Uracil + alpha-D-Ribose 1-phosphate (R01876, EC 2.4.2.2). Catalysed by pyrimidine-nucleoside phosphorylase: deoA (CA_C1546).
* N-Acetyl-L-2-amino-6-oxopimelate <=> N6-Acetyl-LL-2,6-diaminoheptanedioate. N6-Acetyl-LL-2,6-diaminoheptanedioate + 2-Oxoglutarate <=> N-Acetyl-L-2-amino-6-oxopimelate + L-Glutamate (R04467, EC 2.6.1.-). Catalysed by aminotransferase: patA (CA_C0375).
* D-Xylulose <=> D-Xylulose 5-phosphate. ATP + D-Xylulose <=> ADP + D-Xylulose 5-phosphate (R01639, EC 2.7.1.17). Catalysed by xylulokinase: xylB (CA_C2612).
* (3S)-3-Hydroxyadipyl-CoA <=> 3-Oxoadipyl-CoA. (3S)-3-Hydroxyadipyl-CoA + NAD+ <=> 3-Oxoadipyl-CoA + NADH + H+ (R06941, EC 1.1.1.157). Catalysed by 3-hydroxybutyryl-CoA dehydrogenase: hbd (CA_C2708).
* 3,4-Dihydroxy-L-phenylalanine <=> 4,5-seco-Dopa. 3,4-Dihydroxy-L-phenylalanine + Oxygen <=> 4,5-seco-Dopa (R08836, EC 1.13.11.-). Catalysed by 4,5-DOPA dioxygenase extradiol: CA_C0851.
* L-Leucine <=> 4-Methyl-2-oxopentanoate. L-Leucine + 2-Oxoglutarate <=> 4-Methyl-2-oxopentanoate + L-Glutamate (R01090, EC 2.6.1.42). Catalysed by branched-chain amino acid aminotransferase: ilvE, CA_C2226.
* Oxaloacetate <=> L-Aspartate. L-Aspartate + 2-Oxoglutarate <=> Oxaloacetate + L-Glutamate (R00355, EC 2.6.1.1). Catalysed by aspartate aminotransferase: CA_C1001, aspB; aspartate aminotransferase: CA_C2832.
* Anthraniloyl-CoA <=> 2-Methylquinolin-4-ol. Anthraniloyl-CoA + 2 Malonyl-CoA <=> 2-Methylquinolin-4-ol + 3 CO2 + 3 CoA (R12049, EC 2.3.1.-). Catalysed by acyl carrier protein: acpP (CA_C1747), CA_C3313, acp (CA_C3577).
* Indoleglycerol phosphate <=> Indole. Indoleglycerol phosphate <=> Indole + D-Glyceraldehyde 3-phosphate (R02340, EC 4.2.1.20). Catalysed by tryptophan synthase alpha chain: trpA; tryptophan synthase beta chain: trpB.
* Nitrogen <=> Ammonia. 16 ATP + Nitrogen + 8 Reduced ferredoxin + 8 H+ + 16 H2O <=> 16 Orthophosphate + 16 ADP + 8 Oxidized ferredoxin + 2 Ammonia + Hydrogen (R05185, EC 1.18.6.1). Catalysed by nitrogenase molybdenum-iron protein alpha chain: nifD (CA_C0256); nitrogenase iron protein NifH: nifH (CA_C0253); nitrogenase molybdenum-iron protein beta chain: nifK (CA_C0257).
* 2,3,4,5-Tetrahydrodipicolinate <=> LL-2,6-Diaminoheptanedioate. LL-2,6-Diaminoheptanedioate + 2-Oxoglutarate <=> 2,3,4,5-Tetrahydrodipicolinate + L-Glutamate + H2O (R07613, EC 2.6.1.83). Catalysed by LL-diaminopimelate aminotransferase: CA_C1715.
* CO2 <=> CO. CO + H2O + 2 Oxidized ferredoxin <=> CO2 + 2 Reduced ferredoxin + 2 H+ (R07157, EC 1.2.7.4). Catalysed by anaerobic carbon-monoxide dehydrogenase catalytic subunit: CA_C0116, CA_C2498.
* 5,10-Methylenetetrahydrofolate <=> 5-Methyltetrahydrofolate. 5-Methyltetrahydrofolate + NAD+ <=> 5,10-Methylenetetrahydrofolate + NADH + H+ (R07168, EC 1.5.1.54). Catalysed by methionine synthase / methylenetetrahydrofolate reductase (NADH): CA_C0291.
* D-Glyceraldehyde 3-phosphate <=> 3-Phospho-D-glycerate. D-Glyceraldehyde 3-phosphate + NADP+ + H2O <=> 3-Phospho-D-glycerate + NADPH + H+ (R01058, EC 1.2.1.9). Catalysed by glyceraldehyde-3-phosphate dehydrogenase (NADP+): CA_C3657.
* Thiamin monophosphate <=> Thiamine. Thiamin monophosphate + H2O <=> Thiamine + Orthophosphate (R02135, EC 3.1.3.100). Catalysed by ribosome biogenesis GTPase / thiamine phosphate phosphatase: CA_C1729.
* Thiamine <=> Thiamin diphosphate. ATP + Thiamine <=> AMP + Thiamin diphosphate (R00619, EC 2.7.6.2). Catalysed by thiamine pyrophosphokinase: CA_C1731.
* 7,8-Dihydroneopterin 3'-triphosphate <=> 6-Pyruvoyltetrahydropterin. 7,8-Dihydroneopterin 3'-triphosphate <=> 6-Pyruvoyltetrahydropterin + Triphosphate (R04286, EC 4.2.3.12). Catalysed by 6-pyruvoyltetrahydropterin/6-carboxytetrahydropterin synthase: CA_C2585, CA_C3624.
* Luteolin <=> Eriodictyol (R13069). Catalysed by flavone/flavonol reductase: CA_C2528.
* Apigenin <=> Naringenin (R13066). Catalysed by flavone/flavonol reductase: CA_C2528.
* Ammonia <=> L-Glutamine. ATP + L-Glutamate + Ammonia <=> ADP + Orthophosphate + L-Glutamine (R00253, EC 6.3.1.2). Catalysed by glutamine synthetase: glnA (CA_C2658).
* 2,4-Bis(acetamido)-2,4,6-trideoxy-beta-L-altropyranose <=> Pseudaminic acid. 2,4-Bis(acetamido)-2,4,6-trideoxy-beta-L-altropyranose + Phosphoenolpyruvate + H2O <=> Pseudaminic acid + Orthophosphate (R09841, EC 2.5.1.97). Catalysed by pseudaminic acid synthase: spsE (CA_C2187).
* (2R)-O-Phospho-3-sulfolactate <=> (2R)-3-Sulfolactate. (2R)-O-Phospho-3-sulfolactate + H2O <=> (2R)-3-Sulfolactate + Orthophosphate (R05789, EC 3.1.3.71). Catalysed by 2-phosphosulfolactate phosphatase: CA_C3233.
* (2R)-3-Sulfolactate <=> 3-Sulfopyruvate. (2R)-3-Sulfolactate + NAD+ <=> 3-Sulfopyruvate + NADH + H+ (R07136, EC 1.1.1.337). Catalysed by L-2-hydroxycarboxylate dehydrogenase (NAD+): CA_C0566.
* L-Arginine <=> L-Ornithine + Urea. L-Arginine + H2O <=> L-Ornithine + Urea (R00551, EC 3.5.3.1). Catalysed by arginase: CA_C1054.
* D-Glyceraldehyde <=> D-Glycerate. D-Glyceraldehyde + H2O + Oxidized ferredoxin <=> D-Glycerate + H+ + Reduced ferredoxin (R08571, EC 1.2.7.5). Catalysed by aldehyde:ferredoxin oxidoreductase: CA_C2018.
* Sedoheptulose 7-phosphate <=> D-glycero-beta-D-manno-Heptose 7-phosphate (R05645, EC 5.3.1.28). Catalysed by D-sedoheptulose 7-phosphate isomerase: CA_C3054.
* D-glycero-beta-D-manno-Heptose 1,7-bisphosphate <=> D-glycero-beta-D-manno-Heptose 1-phosphate. D-glycero-beta-D-manno-Heptose 1,7-bisphosphate + H2O <=> D-glycero-beta-D-manno-Heptose 1-phosphate + Orthophosphate (R05647, EC 3.1.3.82). Catalysed by D-glycero-D-manno-heptose 1,7-bisphosphate phosphatase: CA_C3053.
* Propanoyl-CoA <=> Propenoyl-CoA. Electron-transferring flavoprotein + Propanoyl-CoA <=> Reduced electron-transferring flavoprotein + Propenoyl-CoA (R04432, EC 1.3.8.1). Catalysed by butyryl-CoA dehydrogenase: bcd.
* O-Phospho-L-homoserine <=> L-Threonine. O-Phospho-L-homoserine + H2O <=> L-Threonine + Orthophosphate (R01466, EC 4.2.3.1). Catalysed by threonine synthase: thrC (CA_C0999).
* Reduced FMN <=> FMN. Reduced FMN + NAD+ <=> FMN + NADH + H+ (R05705, EC 1.5.1.39). Catalysed by FMN reductase [NAD(P)H]: CA_C0718.
* L-Ribulose 5-phosphate <=> D-Xylulose 5-phosphate (R05850, EC 5.1.3.4). Catalysed by L-ribulose-5-phosphate 4-epimerase: araD (CA_C1341).
* Acetoacetate <=> Acetone. Acetoacetate <=> Acetone + CO2 (R01366, EC 4.1.1.4). Catalysed by acetoacetate decarboxylase: adc (CA_P0165).
* L-Serine <=> Pyruvate. L-Serine <=> Pyruvate + Ammonia (R00220, EC 4.3.1.17). Catalysed by L-serine dehydratase: CA_C0673, CA_C0674.
* 8-Amino-7-(carboxyamino)nonanoate <=> Dethiobiotin. 8-Amino-7-(carboxyamino)nonanoate + ATP <=> Dethiobiotin + ADP + Orthophosphate (R12934, EC 6.3.3.3). Catalysed by dethiobiotin synthetase: bioD.
* CDP-4-dehydro-6-deoxy-D-glucose <=> CDP-4-dehydro-3,6-dideoxy-D-glucose. CDP-4-dehydro-3,6-dideoxy-D-glucose + NAD+ + H2O <=> CDP-4-dehydro-6-deoxy-D-glucose + NADH + H+ (R03391, EC 1.17.1.1). Catalysed by CDP-4-dehydro-6-deoxyglucose reductase, E1: CA_C2178.
* CDP-4-dehydro-6-deoxy-D-glucose <=> CDP-4-dehydro-3,6-dideoxy-D-glucose. CDP-4-dehydro-3,6-dideoxy-D-glucose + NADP+ + H2O <=> CDP-4-dehydro-6-deoxy-D-glucose + NADPH + H+ (R03392, EC 1.17.1.1). Catalysed by CDP-4-dehydro-6-deoxyglucose reductase, E1: CA_C2178.
* L-Glutamate + L-Cysteine <=> gamma-L-Glutamyl-L-cysteine. ATP + L-Glutamate + L-Cysteine <=> ADP + Orthophosphate + gamma-L-Glutamyl-L-cysteine (R00894, EC 6.3.2.2). Catalysed by glutamate---cysteine ligase: CA_C1539.
* UDP-N-acetyl-alpha-D-glucosamine <=> UDP-N-acetyl-2-amino-2-deoxy-D-glucuronate. UDP-N-acetyl-alpha-D-glucosamine + 2 NAD+ + H2O <=> UDP-N-acetyl-2-amino-2-deoxy-D-glucuronate + 2 NADH + 2 H+ (R00421, EC 1.1.1.136). Catalysed by UDP-N-acetyl-D-glucosamine dehydrogenase: CA_C3310.
* Decaprenol phosphate + UDP-N-acetyl-D-glucosamine <=> GlcNAc-pyrophosphoryldecaprenol. UDP-N-acetyl-D-glucosamine + Decaprenol phosphate <=> UMP + GlcNAc-pyrophosphoryldecaprenol (R12075, EC 2.7.8.35). Catalysed by UDP-GlcNAc:undecaprenyl-phosphate/decaprenyl-phosphate GlcNAc-1-phosphate transferase: tagO (CA_C2875).
* S-Adenosyl-L-methionine <=> S-Adenosyl-L-homocysteine. S-Adenosyl-L-methionine + DNA cytosine <=> S-Adenosyl-L-homocysteine + 5-Methylcytosine in DNA (R04858, EC 2.1.1.37). Catalysed by DNA (cytosine-5)-methyltransferase 1: CA_C1222, CA_C1501.
* Sulfate <=> Adenylyl sulfate. ATP + Sulfate <=> Diphosphate + Adenylyl sulfate (R00529, EC 2.7.7.4). Catalysed by sulfate adenylyltransferase subunit 1: cysN (CA_C0110); sulfate adenylyltransferase subunit 2: cysD (CA_C0109).
* Adenylyl sulfate <=> 3'-Phosphoadenylyl sulfate. ATP + Adenylyl sulfate <=> ADP + 3'-Phosphoadenylyl sulfate (R00509, EC 2.7.1.25). Catalysed by adenylylsulfate kinase: cysC (CA_C0103).
* Sulfite <=> Hydrogen sulfide. Hydrogen sulfide + 3 NADP+ + 3 H2O <=> Sulfite + 3 NADPH + 3 H+ (R00858, EC 1.8.1.2). Catalysed by anaerobic sulfite reductase subunit C: asrC (CA_C1515); anaerobic sulfite reductase subunit A: asrA (CA_C1513); anaerobic sulfite reductase subunit B: asrB (CA_C1514).
* Adenylyl sulfate <=> Sulfite. AMP + Sulfite + FAD <=> Adenylyl sulfate + FADH2 (R08553, EC 1.8.99.2). Catalysed by adenylylsulfate reductase, subunit A: CA_C0104; adenylylsulfate reductase, subunit B: CA_C0105.
* 1-Acyl-sn-glycerol 3-phosphate <=> Phosphatidate. Phosphatidate + CoA <=> 1-Acyl-sn-glycerol 3-phosphate + Acyl-CoA (R02241, EC 2.3.1.51). Catalysed by 1-acyl-sn-glycerol-3-phosphate acyltransferase: CA_C0688, CA_C0965.
* (S)-1-Pyrroline-5-carboxylate <=> L-Proline. L-Proline + NAD+ <=> (S)-1-Pyrroline-5-carboxylate + NADH + H+ (R01248, EC 1.5.1.2). Catalysed by pyrroline-5-carboxylate reductase: proC.
* dTDP-4-amino-4,6-dideoxy-D-glucose <=> dTDP-4-acetamido-4,6-dideoxy-D-glucose. Acetyl-CoA + dTDP-4-amino-4,6-dideoxy-D-glucose <=> CoA + dTDP-4-acetamido-4,6-dideoxy-D-glucose (R10174, EC 2.3.1.209). Catalysed by dTDP-4-amino-4,6-dideoxy-D-glucose acyltransferase: CA_C2343.
* 3-Phospho-D-glycerate <=> 3-Phosphonooxypyruvate. 3-Phospho-D-glycerate + NAD+ <=> 3-Phosphonooxypyruvate + NADH + H+ (R01513, EC 1.1.1.95). Catalysed by D-3-phosphoglycerate dehydrogenase / 2-oxoglutarate reductase: serA (CA_C0015).
* 4-Aminobutanoate <=> Succinate semialdehyde. 4-Aminobutanoate + 2-Oxoglutarate <=> Succinate semialdehyde + L-Glutamate (R01648, EC 2.6.1.19). Catalysed by 4-aminobutyrate aminotransferase: CA_C0368; 4-aminobutyrate aminotransferase / (S)-3-amino-2-methylpropionate transaminase / 5-aminovalerate transaminase: gabT.
* alpha-D-Glucose 6-phosphate <=> D-Glucose 1-phosphate. D-Glucose 1-phosphate <=> alpha-D-Glucose 6-phosphate (R00959, EC 5.4.2.2). Catalysed by phosphoglucomutase: CA_C2337.
* L-Arogenate <=> L-Phenylalanine. L-Arogenate <=> L-Phenylalanine + H2O + CO2 (R00691, EC 4.2.1.51). Catalysed by prephenate dehydratase: pheA.
* N-Acetyl-D-glucosamine <=> N-Acetyl-D-glucosamine 6-phosphate. ATP + N-Acetyl-D-glucosamine <=> ADP + N-Acetyl-D-glucosamine 6-phosphate (R01201, EC 2.7.1.59). Catalysed by N-acetylmuramate/N-acetylglucosamine kinase: CA_C0183.
* Nitrite <=> Ammonia. Ammonia + 2 H2O + 6 Oxidized ferredoxin <=> Nitrite + 6 Reduced ferredoxin + 6 H+ (R00790, EC 1.7.7.1). Catalysed by ferredoxin-nitrite reductase: CA_C0094.
* UDP-N-acetyl-alpha-D-glucosamine <=> UDP-N-acetyl-D-mannosamine (R00420, EC 5.1.3.14). Catalysed by UDP-N-acetylglucosamine 2-epimerase (non-hydrolysing): CA_C2874, CA_C3064.
* UDP-alpha-D-galactose <=> UDP-alpha-D-galactofuranose (R00505, EC 5.4.99.9). Catalysed by UDP-galactopyranose mutase: CA_C2169.
* D-Ribose 5-phosphate <=> 5-Phospho-alpha-D-ribose 1-diphosphate. ATP + D-Ribose 5-phosphate <=> AMP + 5-Phospho-alpha-D-ribose 1-diphosphate (R01049, EC 2.7.6.1). Catalysed by ribose-phosphate pyrophosphokinase: CA_C0819, prs (CA_C3221).
* D-Ribose 5-phosphate + D-Glyceraldehyde 3-phosphate + L-Glutamine <=> Pyridoxal phosphate. D-Ribose 5-phosphate + D-Glyceraldehyde 3-phosphate + L-Glutamine <=> Pyridoxal phosphate + L-Glutamate + 3 H2O + Orthophosphate (R10089, EC 4.3.3.6). Catalysed by pyridoxal 5'-phosphate synthase pdxS subunit: CA_C0594; pyridoxal 5'-phosphate synthase pdxT subunit: CA_C0595.
* Malonyl-[acyl-carrier protein] + Hexadecanoyl-[acp] <=> 3-Oxostearoyl-[acp]. Hexadecanoyl-[acp] + Malonyl-[acyl-carrier protein] <=> 3-Oxostearoyl-[acp] + Acyl-carrier protein + CO2 (R07762, EC 2.3.1.179). Catalysed by 3-oxoacyl-[acyl-carrier-protein] synthase II: pksF, fabF, abf.
* 3-Oxostearoyl-[acp] <=> (3R)-3-Hydroxyoctadecanoyl-[acyl-carrier protein]. 3-Oxostearoyl-[acp] + NADPH + H+ <=> (3R)-3-Hydroxyoctadecanoyl-[acyl-carrier protein] + NADP+ (R07763, EC 1.1.1.100). Catalysed by 3-oxoacyl-[acyl-carrier protein] reductase: fabG.
* (3R)-3-Hydroxyoctadecanoyl-[acyl-carrier protein] <=> (2E)-Octadecenoyl-[acp]. (3R)-3-Hydroxyoctadecanoyl-[acyl-carrier protein] <=> (2E)-Octadecenoyl-[acp] + H2O (R07764, EC 2.3.1.-, 4.2.1.-). Catalysed by 3-hydroxyacyl-[acyl-carrier-protein] dehydratase: fabZ.
* (2E)-Octadecenoyl-[acp] <=> Octadecanoyl-[acyl-carrier protein]. (2E)-Octadecenoyl-[acp] + NADH + H+ <=> Octadecanoyl-[acyl-carrier protein] + NAD+ (R07765, EC 1.3.1.9). Catalysed by enoyl-[acyl-carrier protein] reductase II: CA_C3576.
* Retinol <=> Retinal. Retinol + NAD+ <=> Retinal + NADH + H+ (R02124, EC 1.1.1.1). Catalysed by S-(hydroxymethyl)glutathione dehydrogenase / alcohol dehydrogenase: CA_C3375.
* CoA <=> Acyl-carrier protein. CoA + Apo-[acyl-carrier protein] <=> Adenosine 3',5'-bisphosphate + Acyl-carrier protein (R01625, EC 2.7.8.7, 2.7.8.-). Catalysed by holo-[acyl-carrier protein] synthase: acpS (CA_C0489); 4'-phosphopantetheinyl transferase: CA_C1329, CA_C2006.
* Butanoyl-CoA <=> Acetoacetyl-CoA. Butanoyl-CoA + Acetoacetate <=> Butanoic acid + Acetoacetyl-CoA (R01365, EC 2.8.3.9). Catalysed by acetate CoA/acetoacetate CoA-transferase alpha subunit: ctfa (CA_P0163); acetate CoA/acetoacetate CoA-transferase beta subunit: ctfb (CA_P0164).
* Acetoacetyl-CoA <=> Acetoacetate. Acetoacetyl-CoA + Acetate <=> Acetoacetate + Acetyl-CoA (R01359, EC 2.8.3.8). Catalysed by acetate CoA/acetoacetate CoA-transferase alpha subunit: ctfa; acetate CoA/acetoacetate CoA-transferase beta subunit: ctfb.
* Acetoacetyl-CoA <=> (S)-3-Hydroxybutanoyl-CoA. (S)-3-Hydroxybutanoyl-CoA + NADP+ <=> Acetoacetyl-CoA + NADPH + H+ (R01976, EC 1.1.1.157). Catalysed by 3-hydroxybutyryl-CoA dehydrogenase: hbd.
* Crotonoyl-CoA <=> Butanoyl-CoA. Butanoyl-CoA + NAD+ <=> Crotonoyl-CoA + NADH + H+ (R01171, EC 1.3.1.44). Catalysed by enoyl-[acyl-carrier protein] reductase / trans-2-enoyl-CoA reductase (NAD+): CA_C0462.
* 3-Oxopropanoate <=> beta-Alanine. beta-Alanine + 2-Oxoglutarate <=> 3-Oxopropanoate + L-Glutamate (R00908, EC 2.6.1.19). Catalysed by 4-aminobutyrate aminotransferase: CA_C0368; 4-aminobutyrate aminotransferase / (S)-3-amino-2-methylpropionate transaminase / 5-aminovalerate transaminase: gabT.
* Propanoyl-CoA <=> Propanoyl phosphate. Propanoyl-CoA + Orthophosphate <=> Propanoyl phosphate + CoA (R00921, EC 2.3.1.8). Catalysed by phosphate acetyltransferase: eutD.
* Fumarate <=> L-Aspartate. L-Aspartate <=> Fumarate + Ammonia (R00490, EC 4.3.1.1). Catalysed by aspartate ammonia-lyase: ansB (CA_C0274), aspA (CA_C1652).
* L-Glutamate <=> L-Glutamine. L-Glutamine + H2O <=> L-Glutamate + Ammonia (R00256, EC 6.3.5.5). Catalysed by carbamoyl-phosphate synthase large subunit: CA_C2189, carB; carbamoyl-phosphate synthase small subunit: carA.
* L-Glutamate <=> D-Glutamate (R00260, EC 5.1.1.3). Catalysed by glutamate racemase: CA_C3250.
* 2-Oxoglutarate <=> L-Glutamate. 2 L-Glutamate + NADP+ <=> L-Glutamine + 2-Oxoglutarate + NADPH + H+ (R00114, EC 1.4.1.13). Catalysed by glutamate synthase (NADPH) large chain: gltA; glutamate synthase (NADPH) small chain: CA_C0764, gltB.
* (4R)-4-Hydroxy-2-oxoglutarate <=> L-erythro-4-Hydroxyglutamate. L-erythro-4-Hydroxyglutamate + 2-Oxoglutarate <=> (4R)-4-Hydroxy-2-oxoglutarate + L-Glutamate (R05052, EC 2.6.1.1). Catalysed by aspartate aminotransferase: CA_C1001, aspB; aspartate aminotransferase: CA_C2832.
* (4R)-4-Hydroxy-2-oxoglutarate <=> L-erythro-4-Hydroxyglutamate. D-Aspartate + (4R)-4-Hydroxy-2-oxoglutarate <=> Oxaloacetate + L-erythro-4-Hydroxyglutamate (R05053, EC 2.6.1.21). Catalysed by D-alanine transaminase: CA_C0792.
* Pyridoxine <=> Pyridoxine phosphate. ATP + Pyridoxine <=> ADP + Pyridoxine phosphate (R01909, EC 2.7.1.35). Catalysed by pyridoxine kinase: CA_C1622.
* Glycine <=> L-Threonine. L-Threonine <=> Glycine + Acetaldehyde (R00751, EC 4.1.2.48). Catalysed by threonine aldolase: CA_C3420.
* Ammonia <=> Hydroxylamine. Ammonia + NAD+ + H2O <=> Hydroxylamine + NADH + H+ (R00143, EC 1.7.99.1). Catalysed by hydroxylamine reductase: CA_C2750, CA_C3428.
* (S)-Lactate <=> (R)-Lactate (R01450, EC 5.1.2.1). Catalysed by lactate racemase: CA_C0769.
* Acetyl phosphate <=> Acetate. Acetyl phosphate + H2O <=> Acetate + Orthophosphate (R00317, EC 3.6.1.7). Catalysed by acylphosphatase: CA_C2830.
* Pyruvate <=> Acetyl-CoA. Acetyl-CoA + Formate <=> CoA + Pyruvate (R00212, EC 2.3.1.54). Catalysed by formate C-acetyltransferase: pflB (CA_C0980).
* Pyruvate <=> (S)-Lactate. (S)-Lactate + NAD+ <=> Pyruvate + NADH + H+ (R00703, EC 1.1.1.27). Catalysed by L-lactate dehydrogenase: ldh (CA_C0267), CA_C3552.
* Pyruvate <=> L-Cysteine. L-Cysteine + H2O <=> Hydrogen sulfide + Pyruvate + Ammonia (R00782, EC 4.4.1.13). Catalysed by cysteine-S-conjugate beta-lyase: CA_C0391, metB; cysteine-S-conjugate beta-lyase: PatB.
* L-Cystine <=> Thiocysteine. L-Cystine + H2O <=> Pyruvate + Ammonia + Thiocysteine (R02408, EC 4.4.1.13). Catalysed by cysteine-S-conjugate beta-lyase: CA_C0391, metB; cysteine-S-conjugate beta-lyase: PatB.
* L-Cysteate <=> 3-Sulfopyruvate. L-Cysteate + 2-Oxoglutarate <=> 3-Sulfopyruvate + L-Glutamate (R02433, EC 2.6.1.1). Catalysed by aspartate aminotransferase: CA_C1001, aspB; aspartate aminotransferase: CA_C2832.
* Pyruvate <=> D-Alanine. D-Alanine + 2-Oxoglutarate <=> Pyruvate + D-Glutamate (R01148, EC 2.6.1.21). Catalysed by D-alanine transaminase: CA_C0792.
* D-Alanine <=> D-Alanyl-D-alanine. ATP + 2 D-Alanine <=> ADP + Orthophosphate + D-Alanyl-D-alanine (R01150, EC 6.3.2.4). Catalysed by D-alanine-D-alanine ligase: ddl (CA_C2895).
* Pyruvate <=> D-Alanine. D-Amino acid + Pyruvate <=> 2-Oxo acid + D-Alanine (R01344, EC 2.6.1.21). Catalysed by D-alanine transaminase: CA_C0792.
* 3-Sulfinylpyruvate <=> 3-Sulfino-L-alanine. 3-Sulfino-L-alanine + 2-Oxoglutarate <=> 3-Sulfinylpyruvate + L-Glutamate (R02619, EC 2.6.1.1). Catalysed by aspartate aminotransferase: CA_C1001, aspB; aspartate aminotransferase: CA_C2832.
* L-Cysteine + [Enzyme]-cysteine <=> [Enzyme]-S-sulfanylcysteine. [Enzyme]-cysteine + L-Cysteine <=> [Enzyme]-S-sulfanylcysteine + L-Alanine (R07460, EC 2.8.1.7). Catalysed by cysteine desulfurase: nifS (CA_C2234), nifS (CA_C2972).
* Pyruvate <=> (R)-Lactate. (R)-Lactate + 2 NAD+ + 2 Reduced ferredoxin <=> Pyruvate + 2 NADH + 2 Oxidized ferredoxin (R13049, EC 1.1.1.436). Catalysed by lactate dehydrogenase (NAD+,ferredoxin) subunit LctD: CA_C2542; lactate dehydrogenase (NAD+,ferredoxin) subunit LctC: etfA (CA_C2543); lactate dehydrogenase (NAD+,ferredoxin) subunit LctB: etfB (CA_C2544).
* Pyruvate <=> (S)-Lactate. (S)-Lactate + 2 NAD+ + 2 Reduced ferredoxin <=> Pyruvate + 2 NADH + 2 Oxidized ferredoxin (R13050, EC 1.1.1.436). Catalysed by lactate dehydrogenase (NAD+,ferredoxin) subunit LctD: CA_C2542; lactate dehydrogenase (NAD+,ferredoxin) subunit LctC: etfA; lactate dehydrogenase (NAD+,ferredoxin) subunit LctB: etfB.
* Mercaptopyruvate <=> L-Cysteine. L-Cysteine + 2-Oxoglutarate <=> Mercaptopyruvate + Glutamate (R00896, EC 2.6.1.1). Catalysed by aspartate aminotransferase: CA_C1001, aspB; aspartate aminotransferase: CA_C2832.
* Methylglyoxal <=> Hydroxyacetone. Methylglyoxal + NADPH + H+ <=> Hydroxyacetone + NADP+ (R02528, EC 1.1.1.-). Catalysed by NADP-dependent alcohol dehydrogenase: CA_C3392.
* Phosphoenolpyruvate <=> Pyruvate. Nucleoside triphosphate + Pyruvate <=> NDP + Phosphoenolpyruvate (R02320, EC 2.7.1.40). Catalysed by pyruvate kinase: pykA.
* Oxaloacetate <=> L-Aspartate. L-Aspartate + H2O + Oxygen <=> Oxaloacetate + Ammonia + Hydrogen peroxide (R00357, EC 1.4.3.16). Catalysed by L-aspartate oxidase: nadB.
